I48 (AGStecher/OMM12-Resource): L-isoleucine degradation II
Organism: Bacteroides caecimuris
4 reactions and 2 genes.

- NAD + Glycerol ⇌ H+ + NADH + D-Glyceraldehyde in the cytosol. Glycerol:NAD+ oxidoreductase (EC 1.1.1.21, 1.1.1.139), encoded by QQR16209_1.
- 2-Oxoglutarate + L-Leucine ⇌ L-Glutamate + 4MOP in the cytosol. L-Leucine:2-oxoglutarate aminotransferase (EC 2.6.1.42), encoded by QQR18763_1.
- 2-Oxoglutarate + L-Valine ⇌ L-Glutamate + 3-Methyl-2-oxobutanoate in the cytosol. L-Valine:2-oxoglutarate aminotransferase (EC 2.6.1.42), encoded by QQR18763_1.
- 2-Oxoglutarate + L-Isoleucine ⇌ L-Glutamate + 3MOP in the cytosol. L-Isoleucine:2-oxoglutarate aminotransferase (EC 2.6.1.42), encoded by QQR18763_1.

Genes: QQR16209_1, QQR18763_1